modelKMX_Insulin (edkerk/pcSecYeastSpecies): Reactions with no subsystem (part 94 of 115)
Organism: an organism or community that the file does not name
17127 reactions and 738 genes.

15511. r_KLMA_60378_peptide_translation
   1287 ATP + 2574 H2O + 1287 GTP + 35 Val-tRNA(Val) + 42 Ile-tRNA(Ile) + 57 Leu-tRNA(Leu) + 13 Trp-tRNA(Trp) + 15 Met-tRNA(Met) + 9 Cys-tRNA(Cys) + 11 His-tRNA(His) + 18 Tyr-tRNA(Tyr) + 42 Ala-tRNA(Ala) + 37 Asn-tRNA(Asn) + 17 Gln-tRNA(Gln) + 40 Gly-tRNA(Gly) + 39 Lys-tRNA(Lys) + 32 Phe-tRNA(Phe) + 36 Pro-tRNA(Pro) + 45 Ser-tRNA(Ser) + 34 Thr-tRNA(Thr) + 47 Asp-tRNA(Asp) + 25 s_0428 + 49 s_0748 -> 2574 H+ + 1287 ADP + 2574 phosphate + 1287 GDP + 35 tRNA(Val), cytoplasmic + 42 tRNA(Ile), cytoplasmic + 57 tRNA(Leu), cytoplasmic + 13 tRNA(Trp), cytoplasmic + 15 tRNA(Met), cytoplasmic + 9 tRNA(Cys), cytoplasmic + 11 tRNA(His), cytoplasmic + 18 tRNA(Tyr), cytoplasmic + 42 tRNA(Ala), cytoplasmic + 37 tRNA(Asn), cytoplasmic + 17 tRNA(Gln), cytoplasmic + 40 tRNA(Gly), cytoplasmic + 39 tRNA(Lys), cytoplasmic + 32 tRNA(Phe), cytoplasmic + 36 tRNA(Pro), cytoplasmic + 45 tRNA(Ser), cytoplasmic + 34 tRNA(Thr), cytoplasmic + 47 tRNA(Asp), cytoplasmic + KLMA 60378 peptide + 25 s_1583 + 49 s_1591  (cytoplasm)

15512. r_KLMA_60382_peptide_translation
   367 ATP + 734 H2O + 367 GTP + 12 Val-tRNA(Val) + 15 Ile-tRNA(Ile) + 11 Leu-tRNA(Leu) + 2 Trp-tRNA(Trp) + 5 Met-tRNA(Met) + 5 Cys-tRNA(Cys) + 6 His-tRNA(His) + 4 Tyr-tRNA(Tyr) + 3 Ala-tRNA(Ala) + 3 Asn-tRNA(Asn) + 6 Gln-tRNA(Gln) + 12 Gly-tRNA(Gly) + 15 Lys-tRNA(Lys) + 10 Phe-tRNA(Phe) + 7 Pro-tRNA(Pro) + 13 Ser-tRNA(Ser) + 11 Thr-tRNA(Thr) + 15 Asp-tRNA(Asp) + 11 s_0428 + 17 s_0748 -> 734 H+ + 367 ADP + 734 phosphate + 367 GDP + 12 tRNA(Val), cytoplasmic + 15 tRNA(Ile), cytoplasmic + 11 tRNA(Leu), cytoplasmic + 2 tRNA(Trp), cytoplasmic + 5 tRNA(Met), cytoplasmic + 5 tRNA(Cys), cytoplasmic + 6 tRNA(His), cytoplasmic + 4 tRNA(Tyr), cytoplasmic + 3 tRNA(Ala), cytoplasmic + 3 tRNA(Asn), cytoplasmic + 6 tRNA(Gln), cytoplasmic + 12 tRNA(Gly), cytoplasmic + 15 tRNA(Lys), cytoplasmic + 10 tRNA(Phe), cytoplasmic + 7 tRNA(Pro), cytoplasmic + 13 tRNA(Ser), cytoplasmic + 11 tRNA(Thr), cytoplasmic + 15 tRNA(Asp), cytoplasmic + KLMA 60382 peptide + 11 s_1583 + 17 s_1591  (cytoplasm)

15513. r_KLMA_60383_peptide_translation
   799 ATP + 1598 H2O + 799 GTP + 40 Val-tRNA(Val) + 22 Ile-tRNA(Ile) + 30 Leu-tRNA(Leu) + 2 Trp-tRNA(Trp) + 5 Met-tRNA(Met) + 4 Cys-tRNA(Cys) + 6 His-tRNA(His) + 7 Tyr-tRNA(Tyr) + 55 Ala-tRNA(Ala) + 18 Asn-tRNA(Asn) + 14 Gln-tRNA(Gln) + 42 Gly-tRNA(Gly) + 25 Lys-tRNA(Lys) + 13 Phe-tRNA(Phe) + 18 Pro-tRNA(Pro) + 27 Ser-tRNA(Ser) + 20 Thr-tRNA(Thr) + 19 Asp-tRNA(Asp) + 13 s_0428 + 19 s_0748 -> 1598 H+ + 799 ADP + 1598 phosphate + 799 GDP + 40 tRNA(Val), cytoplasmic + 22 tRNA(Ile), cytoplasmic + 30 tRNA(Leu), cytoplasmic + 2 tRNA(Trp), cytoplasmic + 5 tRNA(Met), cytoplasmic + 4 tRNA(Cys), cytoplasmic + 6 tRNA(His), cytoplasmic + 7 tRNA(Tyr), cytoplasmic + 55 tRNA(Ala), cytoplasmic + 18 tRNA(Asn), cytoplasmic + 14 tRNA(Gln), cytoplasmic + 42 tRNA(Gly), cytoplasmic + 25 tRNA(Lys), cytoplasmic + 13 tRNA(Phe), cytoplasmic + 18 tRNA(Pro), cytoplasmic + 27 tRNA(Ser), cytoplasmic + 20 tRNA(Thr), cytoplasmic + 19 tRNA(Asp), cytoplasmic + KLMA 60383 peptide + 13 s_1583 + 19 s_1591  (cytoplasm)

15514. r_KLMA_60393_peptide_translation
   1987 ATP + 3974 H2O + 1987 GTP + 46 Val-tRNA(Val) + 65 Ile-tRNA(Ile) + 117 Leu-tRNA(Leu) + 19 Trp-tRNA(Trp) + 14 Met-tRNA(Met) + 12 Cys-tRNA(Cys) + 36 His-tRNA(His) + 38 Tyr-tRNA(Tyr) + 43 Ala-tRNA(Ala) + 50 Asn-tRNA(Asn) + 40 Gln-tRNA(Gln) + 43 Gly-tRNA(Gly) + 74 Lys-tRNA(Lys) + 42 Phe-tRNA(Phe) + 46 Pro-tRNA(Pro) + 78 Ser-tRNA(Ser) + 63 Thr-tRNA(Thr) + 58 Asp-tRNA(Asp) + 41 s_0428 + 68 s_0748 -> 3974 H+ + 1987 ADP + 3974 phosphate + 1987 GDP + 46 tRNA(Val), cytoplasmic + 65 tRNA(Ile), cytoplasmic + 117 tRNA(Leu), cytoplasmic + 19 tRNA(Trp), cytoplasmic + 14 tRNA(Met), cytoplasmic + 12 tRNA(Cys), cytoplasmic + 36 tRNA(His), cytoplasmic + 38 tRNA(Tyr), cytoplasmic + 43 tRNA(Ala), cytoplasmic + 50 tRNA(Asn), cytoplasmic + 40 tRNA(Gln), cytoplasmic + 43 tRNA(Gly), cytoplasmic + 74 tRNA(Lys), cytoplasmic + 42 tRNA(Phe), cytoplasmic + 46 tRNA(Pro), cytoplasmic + 78 tRNA(Ser), cytoplasmic + 63 tRNA(Thr), cytoplasmic + 58 tRNA(Asp), cytoplasmic + KLMA 60393 peptide + 41 s_1583 + 68 s_1591  (cytoplasm)

15515. r_KLMA_60401_peptide_translation
   1025 ATP + 2050 H2O + 1025 GTP + 31 Val-tRNA(Val) + 23 Ile-tRNA(Ile) + 32 Leu-tRNA(Leu) + 8 Trp-tRNA(Trp) + 11 Met-tRNA(Met) + 5 Cys-tRNA(Cys) + 18 His-tRNA(His) + 18 Tyr-tRNA(Tyr) + 39 Ala-tRNA(Ala) + 34 Asn-tRNA(Asn) + 30 Gln-tRNA(Gln) + 31 Gly-tRNA(Gly) + 30 Lys-tRNA(Lys) + 27 Phe-tRNA(Phe) + 36 Pro-tRNA(Pro) + 32 Ser-tRNA(Ser) + 25 Thr-tRNA(Thr) + 31 Asp-tRNA(Asp) + 26 s_0428 + 25 s_0748 -> 2050 H+ + 1025 ADP + 2050 phosphate + 1025 GDP + 31 tRNA(Val), cytoplasmic + 23 tRNA(Ile), cytoplasmic + 32 tRNA(Leu), cytoplasmic + 8 tRNA(Trp), cytoplasmic + 11 tRNA(Met), cytoplasmic + 5 tRNA(Cys), cytoplasmic + 18 tRNA(His), cytoplasmic + 18 tRNA(Tyr), cytoplasmic + 39 tRNA(Ala), cytoplasmic + 34 tRNA(Asn), cytoplasmic + 30 tRNA(Gln), cytoplasmic + 31 tRNA(Gly), cytoplasmic + 30 tRNA(Lys), cytoplasmic + 27 tRNA(Phe), cytoplasmic + 36 tRNA(Pro), cytoplasmic + 32 tRNA(Ser), cytoplasmic + 25 tRNA(Thr), cytoplasmic + 31 tRNA(Asp), cytoplasmic + KLMA 60401 peptide + 26 s_1583 + 25 s_1591  (cytoplasm)

15516. r_KLMA_60406_peptide_translation
   747 ATP + 1494 H2O + 747 GTP + 17 Val-tRNA(Val) + 30 Ile-tRNA(Ile) + 36 Leu-tRNA(Leu) + 3 Trp-tRNA(Trp) + 7 Met-tRNA(Met) + 9 Cys-tRNA(Cys) + 10 His-tRNA(His) + 14 Tyr-tRNA(Tyr) + 17 Ala-tRNA(Ala) + 17 Asn-tRNA(Asn) + 6 Gln-tRNA(Gln) + 26 Gly-tRNA(Gly) + 21 Lys-tRNA(Lys) + 20 Phe-tRNA(Phe) + 15 Pro-tRNA(Pro) + 30 Ser-tRNA(Ser) + 26 Thr-tRNA(Thr) + 24 Asp-tRNA(Asp) + 18 s_0428 + 27 s_0748 -> 1494 H+ + 747 ADP + 1494 phosphate + 747 GDP + 17 tRNA(Val), cytoplasmic + 30 tRNA(Ile), cytoplasmic + 36 tRNA(Leu), cytoplasmic + 3 tRNA(Trp), cytoplasmic + 7 tRNA(Met), cytoplasmic + 9 tRNA(Cys), cytoplasmic + 10 tRNA(His), cytoplasmic + 14 tRNA(Tyr), cytoplasmic + 17 tRNA(Ala), cytoplasmic + 17 tRNA(Asn), cytoplasmic + 6 tRNA(Gln), cytoplasmic + 26 tRNA(Gly), cytoplasmic + 21 tRNA(Lys), cytoplasmic + 20 tRNA(Phe), cytoplasmic + 15 tRNA(Pro), cytoplasmic + 30 tRNA(Ser), cytoplasmic + 26 tRNA(Thr), cytoplasmic + 24 tRNA(Asp), cytoplasmic + KLMA 60406 peptide + 18 s_1583 + 27 s_1591  (cytoplasm)

15517. r_KLMA_60412_peptide_translation
   973 ATP + 1946 H2O + 973 GTP + 34 Val-tRNA(Val) + 33 Ile-tRNA(Ile) + 46 Leu-tRNA(Leu) + 5 Trp-tRNA(Trp) + 15 Met-tRNA(Met) + 4 Cys-tRNA(Cys) + 10 His-tRNA(His) + 17 Tyr-tRNA(Tyr) + 32 Ala-tRNA(Ala) + 18 Asn-tRNA(Asn) + 13 Gln-tRNA(Gln) + 41 Gly-tRNA(Gly) + 40 Lys-tRNA(Lys) + 16 Phe-tRNA(Phe) + 24 Pro-tRNA(Pro) + 22 Ser-tRNA(Ser) + 33 Thr-tRNA(Thr) + 29 Asp-tRNA(Asp) + 15 s_0428 + 39 s_0748 -> 1946 H+ + 973 ADP + 1946 phosphate + 973 GDP + 34 tRNA(Val), cytoplasmic + 33 tRNA(Ile), cytoplasmic + 46 tRNA(Leu), cytoplasmic + 5 tRNA(Trp), cytoplasmic + 15 tRNA(Met), cytoplasmic + 4 tRNA(Cys), cytoplasmic + 10 tRNA(His), cytoplasmic + 17 tRNA(Tyr), cytoplasmic + 32 tRNA(Ala), cytoplasmic + 18 tRNA(Asn), cytoplasmic + 13 tRNA(Gln), cytoplasmic + 41 tRNA(Gly), cytoplasmic + 40 tRNA(Lys), cytoplasmic + 16 tRNA(Phe), cytoplasmic + 24 tRNA(Pro), cytoplasmic + 22 tRNA(Ser), cytoplasmic + 33 tRNA(Thr), cytoplasmic + 29 tRNA(Asp), cytoplasmic + KLMA 60412 peptide + 15 s_1583 + 39 s_1591  (cytoplasm)

15518. r_KLMA_60413_peptide_translation
   1091 ATP + 2182 H2O + 1091 GTP + 29 Val-tRNA(Val) + 30 Ile-tRNA(Ile) + 47 Leu-tRNA(Leu) + 12 Trp-tRNA(Trp) + 6 Met-tRNA(Met) + 4 Cys-tRNA(Cys) + 10 His-tRNA(His) + 33 Tyr-tRNA(Tyr) + 21 Ala-tRNA(Ala) + 25 Asn-tRNA(Asn) + 23 Gln-tRNA(Gln) + 38 Gly-tRNA(Gly) + 38 Lys-tRNA(Lys) + 35 Phe-tRNA(Phe) + 32 Pro-tRNA(Pro) + 33 Ser-tRNA(Ser) + 34 Thr-tRNA(Thr) + 39 Asp-tRNA(Asp) + 21 s_0428 + 35 s_0748 -> 2182 H+ + 1091 ADP + 2182 phosphate + 1091 GDP + 29 tRNA(Val), cytoplasmic + 30 tRNA(Ile), cytoplasmic + 47 tRNA(Leu), cytoplasmic + 12 tRNA(Trp), cytoplasmic + 6 tRNA(Met), cytoplasmic + 4 tRNA(Cys), cytoplasmic + 10 tRNA(His), cytoplasmic + 33 tRNA(Tyr), cytoplasmic + 21 tRNA(Ala), cytoplasmic + 25 tRNA(Asn), cytoplasmic + 23 tRNA(Gln), cytoplasmic + 38 tRNA(Gly), cytoplasmic + 38 tRNA(Lys), cytoplasmic + 35 tRNA(Phe), cytoplasmic + 32 tRNA(Pro), cytoplasmic + 33 tRNA(Ser), cytoplasmic + 34 tRNA(Thr), cytoplasmic + 39 tRNA(Asp), cytoplasmic + KLMA 60413 peptide + 21 s_1583 + 35 s_1591  (cytoplasm)

15519. r_KLMA_60414_peptide_translation
   1053 ATP + 2106 H2O + 1053 GTP + 43 Val-tRNA(Val) + 45 Ile-tRNA(Ile) + 54 Leu-tRNA(Leu) + 4 Trp-tRNA(Trp) + 24 Met-tRNA(Met) + 13 Cys-tRNA(Cys) + 10 His-tRNA(His) + 23 Tyr-tRNA(Tyr) + 47 Ala-tRNA(Ala) + 19 Asn-tRNA(Asn) + 11 Gln-tRNA(Gln) + 34 Gly-tRNA(Gly) + 35 Lys-tRNA(Lys) + 28 Phe-tRNA(Phe) + 15 Pro-tRNA(Pro) + 42 Ser-tRNA(Ser) + 25 Thr-tRNA(Thr) + 17 Asp-tRNA(Asp) + 14 s_0428 + 23 s_0748 -> 2106 H+ + 1053 ADP + 2106 phosphate + 1053 GDP + 43 tRNA(Val), cytoplasmic + 45 tRNA(Ile), cytoplasmic + 54 tRNA(Leu), cytoplasmic + 4 tRNA(Trp), cytoplasmic + 24 tRNA(Met), cytoplasmic + 13 tRNA(Cys), cytoplasmic + 10 tRNA(His), cytoplasmic + 23 tRNA(Tyr), cytoplasmic + 47 tRNA(Ala), cytoplasmic + 19 tRNA(Asn), cytoplasmic + 11 tRNA(Gln), cytoplasmic + 34 tRNA(Gly), cytoplasmic + 35 tRNA(Lys), cytoplasmic + 28 tRNA(Phe), cytoplasmic + 15 tRNA(Pro), cytoplasmic + 42 tRNA(Ser), cytoplasmic + 25 tRNA(Thr), cytoplasmic + 17 tRNA(Asp), cytoplasmic + KLMA 60414 peptide + 14 s_1583 + 23 s_1591  (cytoplasm)

15520. r_KLMA_60415_peptide_translation
   1091 ATP + 2182 H2O + 1091 GTP + 33 Val-tRNA(Val) + 27 Ile-tRNA(Ile) + 46 Leu-tRNA(Leu) + 11 Trp-tRNA(Trp) + 5 Met-tRNA(Met) + 5 Cys-tRNA(Cys) + 11 His-tRNA(His) + 33 Tyr-tRNA(Tyr) + 24 Ala-tRNA(Ala) + 25 Asn-tRNA(Asn) + 22 Gln-tRNA(Gln) + 35 Gly-tRNA(Gly) + 40 Lys-tRNA(Lys) + 35 Phe-tRNA(Phe) + 31 Pro-tRNA(Pro) + 33 Ser-tRNA(Ser) + 33 Thr-tRNA(Thr) + 38 Asp-tRNA(Asp) + 20 s_0428 + 38 s_0748 -> 2182 H+ + 1091 ADP + 2182 phosphate + 1091 GDP + 33 tRNA(Val), cytoplasmic + 27 tRNA(Ile), cytoplasmic + 46 tRNA(Leu), cytoplasmic + 11 tRNA(Trp), cytoplasmic + 5 tRNA(Met), cytoplasmic + 5 tRNA(Cys), cytoplasmic + 11 tRNA(His), cytoplasmic + 33 tRNA(Tyr), cytoplasmic + 24 tRNA(Ala), cytoplasmic + 25 tRNA(Asn), cytoplasmic + 22 tRNA(Gln), cytoplasmic + 35 tRNA(Gly), cytoplasmic + 40 tRNA(Lys), cytoplasmic + 35 tRNA(Phe), cytoplasmic + 31 tRNA(Pro), cytoplasmic + 33 tRNA(Ser), cytoplasmic + 33 tRNA(Thr), cytoplasmic + 38 tRNA(Asp), cytoplasmic + KLMA 60415 peptide + 20 s_1583 + 38 s_1591  (cytoplasm)

15521. r_KLMA_60417_peptide_translation
   1073 ATP + 2146 H2O + 1073 GTP + 44 Val-tRNA(Val) + 35 Ile-tRNA(Ile) + 41 Leu-tRNA(Leu) + 10 Trp-tRNA(Trp) + 23 Met-tRNA(Met) + 11 Cys-tRNA(Cys) + 10 His-tRNA(His) + 23 Tyr-tRNA(Tyr) + 38 Ala-tRNA(Ala) + 19 Asn-tRNA(Asn) + 19 Gln-tRNA(Gln) + 19 Gly-tRNA(Gly) + 44 Lys-tRNA(Lys) + 29 Phe-tRNA(Phe) + 29 Pro-tRNA(Pro) + 33 Ser-tRNA(Ser) + 27 Thr-tRNA(Thr) + 33 Asp-tRNA(Asp) + 18 s_0428 + 31 s_0748 -> 2146 H+ + 1073 ADP + 2146 phosphate + 1073 GDP + 44 tRNA(Val), cytoplasmic + 35 tRNA(Ile), cytoplasmic + 41 tRNA(Leu), cytoplasmic + 10 tRNA(Trp), cytoplasmic + 23 tRNA(Met), cytoplasmic + 11 tRNA(Cys), cytoplasmic + 10 tRNA(His), cytoplasmic + 23 tRNA(Tyr), cytoplasmic + 38 tRNA(Ala), cytoplasmic + 19 tRNA(Asn), cytoplasmic + 19 tRNA(Gln), cytoplasmic + 19 tRNA(Gly), cytoplasmic + 44 tRNA(Lys), cytoplasmic + 29 tRNA(Phe), cytoplasmic + 29 tRNA(Pro), cytoplasmic + 33 tRNA(Ser), cytoplasmic + 27 tRNA(Thr), cytoplasmic + 33 tRNA(Asp), cytoplasmic + KLMA 60417 peptide + 18 s_1583 + 31 s_1591  (cytoplasm)

15522. r_KLMA_60419_peptide_translation
   1057 ATP + 2114 H2O + 1057 GTP + 38 Val-tRNA(Val) + 50 Ile-tRNA(Ile) + 80 Leu-tRNA(Leu) + 5 Trp-tRNA(Trp) + 15 Met-tRNA(Met) + 4 Cys-tRNA(Cys) + 7 His-tRNA(His) + 17 Tyr-tRNA(Tyr) + 34 Ala-tRNA(Ala) + 23 Asn-tRNA(Asn) + 9 Gln-tRNA(Gln) + 25 Gly-tRNA(Gly) + 26 Lys-tRNA(Lys) + 40 Phe-tRNA(Phe) + 27 Pro-tRNA(Pro) + 49 Ser-tRNA(Ser) + 29 Thr-tRNA(Thr) + 18 Asp-tRNA(Asp) + 13 s_0428 + 19 s_0748 -> 2114 H+ + 1057 ADP + 2114 phosphate + 1057 GDP + 38 tRNA(Val), cytoplasmic + 50 tRNA(Ile), cytoplasmic + 80 tRNA(Leu), cytoplasmic + 5 tRNA(Trp), cytoplasmic + 15 tRNA(Met), cytoplasmic + 4 tRNA(Cys), cytoplasmic + 7 tRNA(His), cytoplasmic + 17 tRNA(Tyr), cytoplasmic + 34 tRNA(Ala), cytoplasmic + 23 tRNA(Asn), cytoplasmic + 9 tRNA(Gln), cytoplasmic + 25 tRNA(Gly), cytoplasmic + 26 tRNA(Lys), cytoplasmic + 40 tRNA(Phe), cytoplasmic + 27 tRNA(Pro), cytoplasmic + 49 tRNA(Ser), cytoplasmic + 29 tRNA(Thr), cytoplasmic + 18 tRNA(Asp), cytoplasmic + KLMA 60419 peptide + 13 s_1583 + 19 s_1591  (cytoplasm)

15523. r_KLMA_60420_peptide_translation
   989 ATP + 1978 H2O + 989 GTP + 41 Val-tRNA(Val) + 38 Ile-tRNA(Ile) + 41 Leu-tRNA(Leu) + Trp-tRNA(Trp) + 11 Met-tRNA(Met) + 4 Cys-tRNA(Cys) + 12 His-tRNA(His) + 14 Tyr-tRNA(Tyr) + 46 Ala-tRNA(Ala) + 15 Asn-tRNA(Asn) + 13 Gln-tRNA(Gln) + 54 Gly-tRNA(Gly) + 43 Lys-tRNA(Lys) + 15 Phe-tRNA(Phe) + 16 Pro-tRNA(Pro) + 28 Ser-tRNA(Ser) + 25 Thr-tRNA(Thr) + 22 Asp-tRNA(Asp) + 16 s_0428 + 39 s_0748 -> 1978 H+ + 989 ADP + 1978 phosphate + 989 GDP + 41 tRNA(Val), cytoplasmic + 38 tRNA(Ile), cytoplasmic + 41 tRNA(Leu), cytoplasmic + tRNA(Trp), cytoplasmic + 11 tRNA(Met), cytoplasmic + 4 tRNA(Cys), cytoplasmic + 12 tRNA(His), cytoplasmic + 14 tRNA(Tyr), cytoplasmic + 46 tRNA(Ala), cytoplasmic + 15 tRNA(Asn), cytoplasmic + 13 tRNA(Gln), cytoplasmic + 54 tRNA(Gly), cytoplasmic + 43 tRNA(Lys), cytoplasmic + 15 tRNA(Phe), cytoplasmic + 16 tRNA(Pro), cytoplasmic + 28 tRNA(Ser), cytoplasmic + 25 tRNA(Thr), cytoplasmic + 22 tRNA(Asp), cytoplasmic + KLMA 60420 peptide + 16 s_1583 + 39 s_1591  (cytoplasm)

15524. r_KLMA_60423_peptide_translation
   1063 ATP + 2126 H2O + 1063 GTP + 34 Val-tRNA(Val) + 38 Ile-tRNA(Ile) + 44 Leu-tRNA(Leu) + 7 Trp-tRNA(Trp) + 16 Met-tRNA(Met) + 8 Cys-tRNA(Cys) + 10 His-tRNA(His) + 24 Tyr-tRNA(Tyr) + 27 Ala-tRNA(Ala) + 24 Asn-tRNA(Asn) + 13 Gln-tRNA(Gln) + 31 Gly-tRNA(Gly) + 38 Lys-tRNA(Lys) + 26 Phe-tRNA(Phe) + 29 Pro-tRNA(Pro) + 29 Ser-tRNA(Ser) + 37 Thr-tRNA(Thr) + 41 Asp-tRNA(Asp) + 22 s_0428 + 33 s_0748 -> 2126 H+ + 1063 ADP + 2126 phosphate + 1063 GDP + 34 tRNA(Val), cytoplasmic + 38 tRNA(Ile), cytoplasmic + 44 tRNA(Leu), cytoplasmic + 7 tRNA(Trp), cytoplasmic + 16 tRNA(Met), cytoplasmic + 8 tRNA(Cys), cytoplasmic + 10 tRNA(His), cytoplasmic + 24 tRNA(Tyr), cytoplasmic + 27 tRNA(Ala), cytoplasmic + 24 tRNA(Asn), cytoplasmic + 13 tRNA(Gln), cytoplasmic + 31 tRNA(Gly), cytoplasmic + 38 tRNA(Lys), cytoplasmic + 26 tRNA(Phe), cytoplasmic + 29 tRNA(Pro), cytoplasmic + 29 tRNA(Ser), cytoplasmic + 37 tRNA(Thr), cytoplasmic + 41 tRNA(Asp), cytoplasmic + KLMA 60423 peptide + 22 s_1583 + 33 s_1591  (cytoplasm)

15525. r_KLMA_60425_peptide_translation
   721 ATP + 1442 H2O + 721 GTP + 24 Val-tRNA(Val) + 17 Ile-tRNA(Ile) + 30 Leu-tRNA(Leu) + 3 Trp-tRNA(Trp) + 3 Met-tRNA(Met) + Cys-tRNA(Cys) + 11 His-tRNA(His) + 13 Tyr-tRNA(Tyr) + 26 Ala-tRNA(Ala) + 20 Asn-tRNA(Asn) + 10 Gln-tRNA(Gln) + 23 Gly-tRNA(Gly) + 31 Lys-tRNA(Lys) + 22 Phe-tRNA(Phe) + 19 Pro-tRNA(Pro) + 25 Ser-tRNA(Ser) + 28 Thr-tRNA(Thr) + 20 Asp-tRNA(Asp) + 10 s_0428 + 24 s_0748 -> 1442 H+ + 721 ADP + 1442 phosphate + 721 GDP + 24 tRNA(Val), cytoplasmic + 17 tRNA(Ile), cytoplasmic + 30 tRNA(Leu), cytoplasmic + 3 tRNA(Trp), cytoplasmic + 3 tRNA(Met), cytoplasmic + tRNA(Cys), cytoplasmic + 11 tRNA(His), cytoplasmic + 13 tRNA(Tyr), cytoplasmic + 26 tRNA(Ala), cytoplasmic + 20 tRNA(Asn), cytoplasmic + 10 tRNA(Gln), cytoplasmic + 23 tRNA(Gly), cytoplasmic + 31 tRNA(Lys), cytoplasmic + 22 tRNA(Phe), cytoplasmic + 19 tRNA(Pro), cytoplasmic + 25 tRNA(Ser), cytoplasmic + 28 tRNA(Thr), cytoplasmic + 20 tRNA(Asp), cytoplasmic + KLMA 60425 peptide + 10 s_1583 + 24 s_1591  (cytoplasm)

15526. r_KLMA_60426_peptide_translation
   781 ATP + 1562 H2O + 781 GTP + 24 Val-tRNA(Val) + 28 Ile-tRNA(Ile) + 38 Leu-tRNA(Leu) + 5 Trp-tRNA(Trp) + 14 Met-tRNA(Met) + 8 Cys-tRNA(Cys) + 12 His-tRNA(His) + 14 Tyr-tRNA(Tyr) + 20 Ala-tRNA(Ala) + 18 Asn-tRNA(Asn) + 12 Gln-tRNA(Gln) + 24 Gly-tRNA(Gly) + 25 Lys-tRNA(Lys) + 22 Phe-tRNA(Phe) + 14 Pro-tRNA(Pro) + 27 Ser-tRNA(Ser) + 17 Thr-tRNA(Thr) + 18 Asp-tRNA(Asp) + 18 s_0428 + 32 s_0748 -> 1562 H+ + 781 ADP + 1562 phosphate + 781 GDP + 24 tRNA(Val), cytoplasmic + 28 tRNA(Ile), cytoplasmic + 38 tRNA(Leu), cytoplasmic + 5 tRNA(Trp), cytoplasmic + 14 tRNA(Met), cytoplasmic + 8 tRNA(Cys), cytoplasmic + 12 tRNA(His), cytoplasmic + 14 tRNA(Tyr), cytoplasmic + 20 tRNA(Ala), cytoplasmic + 18 tRNA(Asn), cytoplasmic + 12 tRNA(Gln), cytoplasmic + 24 tRNA(Gly), cytoplasmic + 25 tRNA(Lys), cytoplasmic + 22 tRNA(Phe), cytoplasmic + 14 tRNA(Pro), cytoplasmic + 27 tRNA(Ser), cytoplasmic + 17 tRNA(Thr), cytoplasmic + 18 tRNA(Asp), cytoplasmic + KLMA 60426 peptide + 18 s_1583 + 32 s_1591  (cytoplasm)

15527. r_KLMA_60427_peptide_translation
   801 ATP + 1602 H2O + 801 GTP + 28 Val-tRNA(Val) + 26 Ile-tRNA(Ile) + 33 Leu-tRNA(Leu) + 2 Trp-tRNA(Trp) + 5 Met-tRNA(Met) + 5 Cys-tRNA(Cys) + 9 His-tRNA(His) + 12 Tyr-tRNA(Tyr) + 40 Ala-tRNA(Ala) + 17 Asn-tRNA(Asn) + 17 Gln-tRNA(Gln) + 32 Gly-tRNA(Gly) + 34 Lys-tRNA(Lys) + 19 Phe-tRNA(Phe) + 15 Pro-tRNA(Pro) + 32 Ser-tRNA(Ser) + 17 Thr-tRNA(Thr) + 21 Asp-tRNA(Asp) + 10 s_0428 + 26 s_0748 -> 1602 H+ + 801 ADP + 1602 phosphate + 801 GDP + 28 tRNA(Val), cytoplasmic + 26 tRNA(Ile), cytoplasmic + 33 tRNA(Leu), cytoplasmic + 2 tRNA(Trp), cytoplasmic + 5 tRNA(Met), cytoplasmic + 5 tRNA(Cys), cytoplasmic + 9 tRNA(His), cytoplasmic + 12 tRNA(Tyr), cytoplasmic + 40 tRNA(Ala), cytoplasmic + 17 tRNA(Asn), cytoplasmic + 17 tRNA(Gln), cytoplasmic + 32 tRNA(Gly), cytoplasmic + 34 tRNA(Lys), cytoplasmic + 19 tRNA(Phe), cytoplasmic + 15 tRNA(Pro), cytoplasmic + 32 tRNA(Ser), cytoplasmic + 17 tRNA(Thr), cytoplasmic + 21 tRNA(Asp), cytoplasmic + KLMA 60427 peptide + 10 s_1583 + 26 s_1591  (cytoplasm)

15528. r_KLMA_60434_peptide_translation
   575 ATP + 1150 H2O + 575 GTP + 28 Val-tRNA(Val) + 18 Ile-tRNA(Ile) + 24 Leu-tRNA(Leu) + 11 Met-tRNA(Met) + 6 Cys-tRNA(Cys) + 3 His-tRNA(His) + 7 Tyr-tRNA(Tyr) + 33 Ala-tRNA(Ala) + 8 Asn-tRNA(Asn) + 5 Gln-tRNA(Gln) + 27 Gly-tRNA(Gly) + 23 Lys-tRNA(Lys) + 5 Phe-tRNA(Phe) + 13 Pro-tRNA(Pro) + 22 Ser-tRNA(Ser) + 17 Thr-tRNA(Thr) + 2 Asp-tRNA(Asp) + 7 s_0428 + 28 s_0748 -> 1150 H+ + 575 ADP + 1150 phosphate + 575 GDP + 28 tRNA(Val), cytoplasmic + 18 tRNA(Ile), cytoplasmic + 24 tRNA(Leu), cytoplasmic + 11 tRNA(Met), cytoplasmic + 6 tRNA(Cys), cytoplasmic + 3 tRNA(His), cytoplasmic + 7 tRNA(Tyr), cytoplasmic + 33 tRNA(Ala), cytoplasmic + 8 tRNA(Asn), cytoplasmic + 5 tRNA(Gln), cytoplasmic + 27 tRNA(Gly), cytoplasmic + 23 tRNA(Lys), cytoplasmic + 5 tRNA(Phe), cytoplasmic + 13 tRNA(Pro), cytoplasmic + 22 tRNA(Ser), cytoplasmic + 17 tRNA(Thr), cytoplasmic + 2 tRNA(Asp), cytoplasmic + KLMA 60434 peptide + 7 s_1583 + 28 s_1591  (cytoplasm)

15529. r_KLMA_60439_peptide_translation
   1723 ATP + 3446 H2O + 1723 GTP + 41 Val-tRNA(Val) + 53 Ile-tRNA(Ile) + 84 Leu-tRNA(Leu) + 8 Trp-tRNA(Trp) + 12 Met-tRNA(Met) + 11 Cys-tRNA(Cys) + 26 His-tRNA(His) + 28 Tyr-tRNA(Tyr) + 53 Ala-tRNA(Ala) + 48 Asn-tRNA(Asn) + 35 Gln-tRNA(Gln) + 41 Gly-tRNA(Gly) + 58 Lys-tRNA(Lys) + 43 Phe-tRNA(Phe) + 36 Pro-tRNA(Pro) + 93 Ser-tRNA(Ser) + 50 Thr-tRNA(Thr) + 51 Asp-tRNA(Asp) + 38 s_0428 + 52 s_0748 -> 3446 H+ + 1723 ADP + 3446 phosphate + 1723 GDP + 41 tRNA(Val), cytoplasmic + 53 tRNA(Ile), cytoplasmic + 84 tRNA(Leu), cytoplasmic + 8 tRNA(Trp), cytoplasmic + 12 tRNA(Met), cytoplasmic + 11 tRNA(Cys), cytoplasmic + 26 tRNA(His), cytoplasmic + 28 tRNA(Tyr), cytoplasmic + 53 tRNA(Ala), cytoplasmic + 48 tRNA(Asn), cytoplasmic + 35 tRNA(Gln), cytoplasmic + 41 tRNA(Gly), cytoplasmic + 58 tRNA(Lys), cytoplasmic + 43 tRNA(Phe), cytoplasmic + 36 tRNA(Pro), cytoplasmic + 93 tRNA(Ser), cytoplasmic + 50 tRNA(Thr), cytoplasmic + 51 tRNA(Asp), cytoplasmic + KLMA 60439 peptide + 38 s_1583 + 52 s_1591  (cytoplasm)

15530. r_KLMA_60442_peptide_translation
   1051 ATP + 2102 H2O + 1051 GTP + 39 Val-tRNA(Val) + 48 Ile-tRNA(Ile) + 43 Leu-tRNA(Leu) + 2 Trp-tRNA(Trp) + 10 Met-tRNA(Met) + 8 Cys-tRNA(Cys) + 10 His-tRNA(His) + 9 Tyr-tRNA(Tyr) + 37 Ala-tRNA(Ala) + 21 Asn-tRNA(Asn) + 20 Gln-tRNA(Gln) + 41 Gly-tRNA(Gly) + 40 Lys-tRNA(Lys) + 16 Phe-tRNA(Phe) + 30 Pro-tRNA(Pro) + 29 Ser-tRNA(Ser) + 24 Thr-tRNA(Thr) + 34 Asp-tRNA(Asp) + 25 s_0428 + 39 s_0748 -> 2102 H+ + 1051 ADP + 2102 phosphate + 1051 GDP + 39 tRNA(Val), cytoplasmic + 48 tRNA(Ile), cytoplasmic + 43 tRNA(Leu), cytoplasmic + 2 tRNA(Trp), cytoplasmic + 10 tRNA(Met), cytoplasmic + 8 tRNA(Cys), cytoplasmic + 10 tRNA(His), cytoplasmic + 9 tRNA(Tyr), cytoplasmic + 37 tRNA(Ala), cytoplasmic + 21 tRNA(Asn), cytoplasmic + 20 tRNA(Gln), cytoplasmic + 41 tRNA(Gly), cytoplasmic + 40 tRNA(Lys), cytoplasmic + 16 tRNA(Phe), cytoplasmic + 30 tRNA(Pro), cytoplasmic + 29 tRNA(Ser), cytoplasmic + 24 tRNA(Thr), cytoplasmic + 34 tRNA(Asp), cytoplasmic + KLMA 60442 peptide + 25 s_1583 + 39 s_1591  (cytoplasm)

15531. r_KLMA_60445_peptide_translation
   931 ATP + 1862 H2O + 931 GTP + 36 Val-tRNA(Val) + 24 Ile-tRNA(Ile) + 38 Leu-tRNA(Leu) + 3 Trp-tRNA(Trp) + 7 Met-tRNA(Met) + 7 Cys-tRNA(Cys) + 8 His-tRNA(His) + 26 Tyr-tRNA(Tyr) + 38 Ala-tRNA(Ala) + 23 Asn-tRNA(Asn) + 11 Gln-tRNA(Gln) + 33 Gly-tRNA(Gly) + 35 Lys-tRNA(Lys) + 18 Phe-tRNA(Phe) + 21 Pro-tRNA(Pro) + 35 Ser-tRNA(Ser) + 29 Thr-tRNA(Thr) + 32 Asp-tRNA(Asp) + 16 s_0428 + 25 s_0748 -> 1862 H+ + 931 ADP + 1862 phosphate + 931 GDP + 36 tRNA(Val), cytoplasmic + 24 tRNA(Ile), cytoplasmic + 38 tRNA(Leu), cytoplasmic + 3 tRNA(Trp), cytoplasmic + 7 tRNA(Met), cytoplasmic + 7 tRNA(Cys), cytoplasmic + 8 tRNA(His), cytoplasmic + 26 tRNA(Tyr), cytoplasmic + 38 tRNA(Ala), cytoplasmic + 23 tRNA(Asn), cytoplasmic + 11 tRNA(Gln), cytoplasmic + 33 tRNA(Gly), cytoplasmic + 35 tRNA(Lys), cytoplasmic + 18 tRNA(Phe), cytoplasmic + 21 tRNA(Pro), cytoplasmic + 35 tRNA(Ser), cytoplasmic + 29 tRNA(Thr), cytoplasmic + 32 tRNA(Asp), cytoplasmic + KLMA 60445 peptide + 16 s_1583 + 25 s_1591  (cytoplasm)

15532. r_KLMA_60451_peptide_translation
   527 ATP + 1054 H2O + 527 GTP + 18 Val-tRNA(Val) + 16 Ile-tRNA(Ile) + 24 Leu-tRNA(Leu) + 3 Trp-tRNA(Trp) + 8 Met-tRNA(Met) + 2 Cys-tRNA(Cys) + 6 His-tRNA(His) + 4 Tyr-tRNA(Tyr) + 17 Ala-tRNA(Ala) + 13 Asn-tRNA(Asn) + 9 Gln-tRNA(Gln) + 12 Gly-tRNA(Gly) + 24 Lys-tRNA(Lys) + 10 Phe-tRNA(Phe) + 14 Pro-tRNA(Pro) + 19 Ser-tRNA(Ser) + 18 Thr-tRNA(Thr) + 14 Asp-tRNA(Asp) + 10 s_0428 + 22 s_0748 -> 1054 H+ + 527 ADP + 1054 phosphate + 527 GDP + 18 tRNA(Val), cytoplasmic + 16 tRNA(Ile), cytoplasmic + 24 tRNA(Leu), cytoplasmic + 3 tRNA(Trp), cytoplasmic + 8 tRNA(Met), cytoplasmic + 2 tRNA(Cys), cytoplasmic + 6 tRNA(His), cytoplasmic + 4 tRNA(Tyr), cytoplasmic + 17 tRNA(Ala), cytoplasmic + 13 tRNA(Asn), cytoplasmic + 9 tRNA(Gln), cytoplasmic + 12 tRNA(Gly), cytoplasmic + 24 tRNA(Lys), cytoplasmic + 10 tRNA(Phe), cytoplasmic + 14 tRNA(Pro), cytoplasmic + 19 tRNA(Ser), cytoplasmic + 18 tRNA(Thr), cytoplasmic + 14 tRNA(Asp), cytoplasmic + KLMA 60451 peptide + 10 s_1583 + 22 s_1591  (cytoplasm)

15533. r_KLMA_60452_peptide_translation
   705 ATP + 1410 H2O + 705 GTP + 23 Val-tRNA(Val) + 23 Ile-tRNA(Ile) + 35 Leu-tRNA(Leu) + 2 Trp-tRNA(Trp) + 9 Met-tRNA(Met) + 5 Cys-tRNA(Cys) + 7 His-tRNA(His) + 12 Tyr-tRNA(Tyr) + 25 Ala-tRNA(Ala) + 20 Asn-tRNA(Asn) + 10 Gln-tRNA(Gln) + 32 Gly-tRNA(Gly) + 19 Lys-tRNA(Lys) + 14 Phe-tRNA(Phe) + 10 Pro-tRNA(Pro) + 30 Ser-tRNA(Ser) + 17 Thr-tRNA(Thr) + 19 Asp-tRNA(Asp) + 17 s_0428 + 23 s_0748 -> 1410 H+ + 705 ADP + 1410 phosphate + 705 GDP + 23 tRNA(Val), cytoplasmic + 23 tRNA(Ile), cytoplasmic + 35 tRNA(Leu), cytoplasmic + 2 tRNA(Trp), cytoplasmic + 9 tRNA(Met), cytoplasmic + 5 tRNA(Cys), cytoplasmic + 7 tRNA(His), cytoplasmic + 12 tRNA(Tyr), cytoplasmic + 25 tRNA(Ala), cytoplasmic + 20 tRNA(Asn), cytoplasmic + 10 tRNA(Gln), cytoplasmic + 32 tRNA(Gly), cytoplasmic + 19 tRNA(Lys), cytoplasmic + 14 tRNA(Phe), cytoplasmic + 10 tRNA(Pro), cytoplasmic + 30 tRNA(Ser), cytoplasmic + 17 tRNA(Thr), cytoplasmic + 19 tRNA(Asp), cytoplasmic + KLMA 60452 peptide + 17 s_1583 + 23 s_1591  (cytoplasm)

15534. r_KLMA_60455_peptide_translation
   1283 ATP + 2566 H2O + 1283 GTP + 36 Val-tRNA(Val) + 30 Ile-tRNA(Ile) + 62 Leu-tRNA(Leu) + 18 Trp-tRNA(Trp) + 21 Met-tRNA(Met) + 5 Cys-tRNA(Cys) + 17 His-tRNA(His) + 28 Tyr-tRNA(Tyr) + 28 Ala-tRNA(Ala) + 35 Asn-tRNA(Asn) + 19 Gln-tRNA(Gln) + 47 Gly-tRNA(Gly) + 43 Lys-tRNA(Lys) + 28 Phe-tRNA(Phe) + 26 Pro-tRNA(Pro) + 48 Ser-tRNA(Ser) + 36 Thr-tRNA(Thr) + 49 Asp-tRNA(Asp) + 23 s_0428 + 42 s_0748 -> 2566 H+ + 1283 ADP + 2566 phosphate + 1283 GDP + 36 tRNA(Val), cytoplasmic + 30 tRNA(Ile), cytoplasmic + 62 tRNA(Leu), cytoplasmic + 18 tRNA(Trp), cytoplasmic + 21 tRNA(Met), cytoplasmic + 5 tRNA(Cys), cytoplasmic + 17 tRNA(His), cytoplasmic + 28 tRNA(Tyr), cytoplasmic + 28 tRNA(Ala), cytoplasmic + 35 tRNA(Asn), cytoplasmic + 19 tRNA(Gln), cytoplasmic + 47 tRNA(Gly), cytoplasmic + 43 tRNA(Lys), cytoplasmic + 28 tRNA(Phe), cytoplasmic + 26 tRNA(Pro), cytoplasmic + 48 tRNA(Ser), cytoplasmic + 36 tRNA(Thr), cytoplasmic + 49 tRNA(Asp), cytoplasmic + KLMA 60455 peptide + 23 s_1583 + 42 s_1591  (cytoplasm)

15535. r_KLMA_60457_peptide_translation
   449 ATP + 898 H2O + 449 GTP + 11 Val-tRNA(Val) + 12 Ile-tRNA(Ile) + 27 Leu-tRNA(Leu) + 4 Trp-tRNA(Trp) + 9 Met-tRNA(Met) + 7 His-tRNA(His) + 16 Tyr-tRNA(Tyr) + 17 Ala-tRNA(Ala) + 11 Asn-tRNA(Asn) + 8 Gln-tRNA(Gln) + 16 Gly-tRNA(Gly) + 11 Lys-tRNA(Lys) + 14 Phe-tRNA(Phe) + 8 Pro-tRNA(Pro) + 11 Ser-tRNA(Ser) + 12 Thr-tRNA(Thr) + 12 Asp-tRNA(Asp) + 5 s_0428 + 13 s_0748 -> 898 H+ + 449 ADP + 898 phosphate + 449 GDP + 11 tRNA(Val), cytoplasmic + 12 tRNA(Ile), cytoplasmic + 27 tRNA(Leu), cytoplasmic + 4 tRNA(Trp), cytoplasmic + 9 tRNA(Met), cytoplasmic + 7 tRNA(His), cytoplasmic + 16 tRNA(Tyr), cytoplasmic + 17 tRNA(Ala), cytoplasmic + 11 tRNA(Asn), cytoplasmic + 8 tRNA(Gln), cytoplasmic + 16 tRNA(Gly), cytoplasmic + 11 tRNA(Lys), cytoplasmic + 14 tRNA(Phe), cytoplasmic + 8 tRNA(Pro), cytoplasmic + 11 tRNA(Ser), cytoplasmic + 12 tRNA(Thr), cytoplasmic + 12 tRNA(Asp), cytoplasmic + KLMA 60457 peptide + 5 s_1583 + 13 s_1591  (cytoplasm)

15536. r_KLMA_60461_peptide_translation
   1879 ATP + 3758 H2O + 1879 GTP + 72 Val-tRNA(Val) + 64 Ile-tRNA(Ile) + 72 Leu-tRNA(Leu) + 10 Trp-tRNA(Trp) + 19 Met-tRNA(Met) + 12 Cys-tRNA(Cys) + 20 His-tRNA(His) + 31 Tyr-tRNA(Tyr) + 92 Ala-tRNA(Ala) + 37 Asn-tRNA(Asn) + 33 Gln-tRNA(Gln) + 71 Gly-tRNA(Gly) + 54 Lys-tRNA(Lys) + 29 Phe-tRNA(Phe) + 32 Pro-tRNA(Pro) + 77 Ser-tRNA(Ser) + 64 Thr-tRNA(Thr) + 54 Asp-tRNA(Asp) + 45 s_0428 + 51 s_0748 -> 3758 H+ + 1879 ADP + 3758 phosphate + 1879 GDP + 72 tRNA(Val), cytoplasmic + 64 tRNA(Ile), cytoplasmic + 72 tRNA(Leu), cytoplasmic + 10 tRNA(Trp), cytoplasmic + 19 tRNA(Met), cytoplasmic + 12 tRNA(Cys), cytoplasmic + 20 tRNA(His), cytoplasmic + 31 tRNA(Tyr), cytoplasmic + 92 tRNA(Ala), cytoplasmic + 37 tRNA(Asn), cytoplasmic + 33 tRNA(Gln), cytoplasmic + 71 tRNA(Gly), cytoplasmic + 54 tRNA(Lys), cytoplasmic + 29 tRNA(Phe), cytoplasmic + 32 tRNA(Pro), cytoplasmic + 77 tRNA(Ser), cytoplasmic + 64 tRNA(Thr), cytoplasmic + 54 tRNA(Asp), cytoplasmic + KLMA 60461 peptide + 45 s_1583 + 51 s_1591  (cytoplasm)

15537. r_KLMA_60462_peptide_translation
   679 ATP + 1358 H2O + 679 GTP + 13 Val-tRNA(Val) + 18 Ile-tRNA(Ile) + 30 Leu-tRNA(Leu) + 3 Trp-tRNA(Trp) + 9 Met-tRNA(Met) + 6 Cys-tRNA(Cys) + 11 His-tRNA(His) + 15 Tyr-tRNA(Tyr) + 22 Ala-tRNA(Ala) + 26 Asn-tRNA(Asn) + 10 Gln-tRNA(Gln) + 24 Gly-tRNA(Gly) + 29 Lys-tRNA(Lys) + 20 Phe-tRNA(Phe) + 16 Pro-tRNA(Pro) + 17 Ser-tRNA(Ser) + 10 Thr-tRNA(Thr) + 19 Asp-tRNA(Asp) + 13 s_0428 + 28 s_0748 -> 1358 H+ + 679 ADP + 1358 phosphate + 679 GDP + 13 tRNA(Val), cytoplasmic + 18 tRNA(Ile), cytoplasmic + 30 tRNA(Leu), cytoplasmic + 3 tRNA(Trp), cytoplasmic + 9 tRNA(Met), cytoplasmic + 6 tRNA(Cys), cytoplasmic + 11 tRNA(His), cytoplasmic + 15 tRNA(Tyr), cytoplasmic + 22 tRNA(Ala), cytoplasmic + 26 tRNA(Asn), cytoplasmic + 10 tRNA(Gln), cytoplasmic + 24 tRNA(Gly), cytoplasmic + 29 tRNA(Lys), cytoplasmic + 20 tRNA(Phe), cytoplasmic + 16 tRNA(Pro), cytoplasmic + 17 tRNA(Ser), cytoplasmic + 10 tRNA(Thr), cytoplasmic + 19 tRNA(Asp), cytoplasmic + KLMA 60462 peptide + 13 s_1583 + 28 s_1591  (cytoplasm)

15538. r_KLMA_60464_peptide_translation
   919 ATP + 1838 H2O + 919 GTP + 33 Val-tRNA(Val) + 47 Ile-tRNA(Ile) + 47 Leu-tRNA(Leu) + 4 Trp-tRNA(Trp) + 8 Met-tRNA(Met) + 8 Cys-tRNA(Cys) + 10 His-tRNA(His) + 15 Tyr-tRNA(Tyr) + 27 Ala-tRNA(Ala) + 20 Asn-tRNA(Asn) + 18 Gln-tRNA(Gln) + 19 Gly-tRNA(Gly) + 31 Lys-tRNA(Lys) + 16 Phe-tRNA(Phe) + 20 Pro-tRNA(Pro) + 34 Ser-tRNA(Ser) + 25 Thr-tRNA(Thr) + 38 Asp-tRNA(Asp) + 21 s_0428 + 18 s_0748 -> 1838 H+ + 919 ADP + 1838 phosphate + 919 GDP + 33 tRNA(Val), cytoplasmic + 47 tRNA(Ile), cytoplasmic + 47 tRNA(Leu), cytoplasmic + 4 tRNA(Trp), cytoplasmic + 8 tRNA(Met), cytoplasmic + 8 tRNA(Cys), cytoplasmic + 10 tRNA(His), cytoplasmic + 15 tRNA(Tyr), cytoplasmic + 27 tRNA(Ala), cytoplasmic + 20 tRNA(Asn), cytoplasmic + 18 tRNA(Gln), cytoplasmic + 19 tRNA(Gly), cytoplasmic + 31 tRNA(Lys), cytoplasmic + 16 tRNA(Phe), cytoplasmic + 20 tRNA(Pro), cytoplasmic + 34 tRNA(Ser), cytoplasmic + 25 tRNA(Thr), cytoplasmic + 38 tRNA(Asp), cytoplasmic + KLMA 60464 peptide + 21 s_1583 + 18 s_1591  (cytoplasm)

15539. r_KLMA_60465_peptide_translation
   1719 ATP + 3438 H2O + 1719 GTP + 58 Val-tRNA(Val) + 82 Ile-tRNA(Ile) + 92 Leu-tRNA(Leu) + 12 Trp-tRNA(Trp) + 34 Met-tRNA(Met) + 8 Cys-tRNA(Cys) + 14 His-tRNA(His) + 23 Tyr-tRNA(Tyr) + 56 Ala-tRNA(Ala) + 33 Asn-tRNA(Asn) + 33 Gln-tRNA(Gln) + 46 Gly-tRNA(Gly) + 48 Lys-tRNA(Lys) + 41 Phe-tRNA(Phe) + 36 Pro-tRNA(Pro) + 92 Ser-tRNA(Ser) + 58 Thr-tRNA(Thr) + 33 Asp-tRNA(Asp) + 20 s_0428 + 40 s_0748 -> 3438 H+ + 1719 ADP + 3438 phosphate + 1719 GDP + 58 tRNA(Val), cytoplasmic + 82 tRNA(Ile), cytoplasmic + 92 tRNA(Leu), cytoplasmic + 12 tRNA(Trp), cytoplasmic + 34 tRNA(Met), cytoplasmic + 8 tRNA(Cys), cytoplasmic + 14 tRNA(His), cytoplasmic + 23 tRNA(Tyr), cytoplasmic + 56 tRNA(Ala), cytoplasmic + 33 tRNA(Asn), cytoplasmic + 33 tRNA(Gln), cytoplasmic + 46 tRNA(Gly), cytoplasmic + 48 tRNA(Lys), cytoplasmic + 41 tRNA(Phe), cytoplasmic + 36 tRNA(Pro), cytoplasmic + 92 tRNA(Ser), cytoplasmic + 58 tRNA(Thr), cytoplasmic + 33 tRNA(Asp), cytoplasmic + KLMA 60465 peptide + 20 s_1583 + 40 s_1591  (cytoplasm)

15540. r_KLMA_60469_peptide_translation
   4467 ATP + 8934 H2O + 4467 GTP + 152 Val-tRNA(Val) + 155 Ile-tRNA(Ile) + 209 Leu-tRNA(Leu) + 25 Trp-tRNA(Trp) + 44 Met-tRNA(Met) + 11 Cys-tRNA(Cys) + 47 His-tRNA(His) + 73 Tyr-tRNA(Tyr) + 167 Ala-tRNA(Ala) + 100 Asn-tRNA(Asn) + 90 Gln-tRNA(Gln) + 146 Gly-tRNA(Gly) + 134 Lys-tRNA(Lys) + 85 Phe-tRNA(Phe) + 107 Pro-tRNA(Pro) + 158 Ser-tRNA(Ser) + 110 Thr-tRNA(Thr) + 121 Asp-tRNA(Asp) + 124 s_0428 + 175 s_0748 -> 8934 H+ + 4467 ADP + 8934 phosphate + 4467 GDP + 152 tRNA(Val), cytoplasmic + 155 tRNA(Ile), cytoplasmic + 209 tRNA(Leu), cytoplasmic + 25 tRNA(Trp), cytoplasmic + 44 tRNA(Met), cytoplasmic + 11 tRNA(Cys), cytoplasmic + 47 tRNA(His), cytoplasmic + 73 tRNA(Tyr), cytoplasmic + 167 tRNA(Ala), cytoplasmic + 100 tRNA(Asn), cytoplasmic + 90 tRNA(Gln), cytoplasmic + 146 tRNA(Gly), cytoplasmic + 134 tRNA(Lys), cytoplasmic + 85 tRNA(Phe), cytoplasmic + 107 tRNA(Pro), cytoplasmic + 158 tRNA(Ser), cytoplasmic + 110 tRNA(Thr), cytoplasmic + 121 tRNA(Asp), cytoplasmic + KLMA 60469 peptide + 124 s_1583 + 175 s_1591  (cytoplasm)

15541. r_KLMA_60476_peptide_translation
   1489 ATP + 2978 H2O + 1489 GTP + 42 Val-tRNA(Val) + 35 Ile-tRNA(Ile) + 62 Leu-tRNA(Leu) + 13 Trp-tRNA(Trp) + 20 Met-tRNA(Met) + 14 Cys-tRNA(Cys) + 17 His-tRNA(His) + 24 Tyr-tRNA(Tyr) + 47 Ala-tRNA(Ala) + 31 Asn-tRNA(Asn) + 31 Gln-tRNA(Gln) + 46 Gly-tRNA(Gly) + 69 Lys-tRNA(Lys) + 43 Phe-tRNA(Phe) + 33 Pro-tRNA(Pro) + 35 Ser-tRNA(Ser) + 30 Thr-tRNA(Thr) + 44 Asp-tRNA(Asp) + 37 s_0428 + 71 s_0748 -> 2978 H+ + 1489 ADP + 2978 phosphate + 1489 GDP + 42 tRNA(Val), cytoplasmic + 35 tRNA(Ile), cytoplasmic + 62 tRNA(Leu), cytoplasmic + 13 tRNA(Trp), cytoplasmic + 20 tRNA(Met), cytoplasmic + 14 tRNA(Cys), cytoplasmic + 17 tRNA(His), cytoplasmic + 24 tRNA(Tyr), cytoplasmic + 47 tRNA(Ala), cytoplasmic + 31 tRNA(Asn), cytoplasmic + 31 tRNA(Gln), cytoplasmic + 46 tRNA(Gly), cytoplasmic + 69 tRNA(Lys), cytoplasmic + 43 tRNA(Phe), cytoplasmic + 33 tRNA(Pro), cytoplasmic + 35 tRNA(Ser), cytoplasmic + 30 tRNA(Thr), cytoplasmic + 44 tRNA(Asp), cytoplasmic + KLMA 60476 peptide + 37 s_1583 + 71 s_1591  (cytoplasm)

15542. r_KLMA_60481_peptide_translation
   623 ATP + 1246 H2O + 623 GTP + 19 Val-tRNA(Val) + 20 Ile-tRNA(Ile) + 33 Leu-tRNA(Leu) + 4 Trp-tRNA(Trp) + 2 Met-tRNA(Met) + 4 His-tRNA(His) + 14 Tyr-tRNA(Tyr) + 20 Ala-tRNA(Ala) + 11 Asn-tRNA(Asn) + 17 Gln-tRNA(Gln) + 12 Gly-tRNA(Gly) + 35 Lys-tRNA(Lys) + 15 Phe-tRNA(Phe) + 15 Pro-tRNA(Pro) + 17 Ser-tRNA(Ser) + 23 Thr-tRNA(Thr) + 19 Asp-tRNA(Asp) + 4 s_0428 + 27 s_0748 -> 1246 H+ + 623 ADP + 1246 phosphate + 623 GDP + 19 tRNA(Val), cytoplasmic + 20 tRNA(Ile), cytoplasmic + 33 tRNA(Leu), cytoplasmic + 4 tRNA(Trp), cytoplasmic + 2 tRNA(Met), cytoplasmic + 4 tRNA(His), cytoplasmic + 14 tRNA(Tyr), cytoplasmic + 20 tRNA(Ala), cytoplasmic + 11 tRNA(Asn), cytoplasmic + 17 tRNA(Gln), cytoplasmic + 12 tRNA(Gly), cytoplasmic + 35 tRNA(Lys), cytoplasmic + 15 tRNA(Phe), cytoplasmic + 15 tRNA(Pro), cytoplasmic + 17 tRNA(Ser), cytoplasmic + 23 tRNA(Thr), cytoplasmic + 19 tRNA(Asp), cytoplasmic + KLMA 60481 peptide + 4 s_1583 + 27 s_1591  (cytoplasm)

15543. r_KLMA_60482_peptide_translation
   1099 ATP + 2198 H2O + 1099 GTP + 45 Val-tRNA(Val) + 25 Ile-tRNA(Ile) + 63 Leu-tRNA(Leu) + 3 Trp-tRNA(Trp) + 9 Met-tRNA(Met) + 5 Cys-tRNA(Cys) + 14 His-tRNA(His) + 22 Tyr-tRNA(Tyr) + 35 Ala-tRNA(Ala) + 23 Asn-tRNA(Asn) + 22 Gln-tRNA(Gln) + 42 Gly-tRNA(Gly) + 39 Lys-tRNA(Lys) + 22 Phe-tRNA(Phe) + 22 Pro-tRNA(Pro) + 42 Ser-tRNA(Ser) + 23 Thr-tRNA(Thr) + 28 Asp-tRNA(Asp) + 21 s_0428 + 44 s_0748 -> 2198 H+ + 1099 ADP + 2198 phosphate + 1099 GDP + 45 tRNA(Val), cytoplasmic + 25 tRNA(Ile), cytoplasmic + 63 tRNA(Leu), cytoplasmic + 3 tRNA(Trp), cytoplasmic + 9 tRNA(Met), cytoplasmic + 5 tRNA(Cys), cytoplasmic + 14 tRNA(His), cytoplasmic + 22 tRNA(Tyr), cytoplasmic + 35 tRNA(Ala), cytoplasmic + 23 tRNA(Asn), cytoplasmic + 22 tRNA(Gln), cytoplasmic + 42 tRNA(Gly), cytoplasmic + 39 tRNA(Lys), cytoplasmic + 22 tRNA(Phe), cytoplasmic + 22 tRNA(Pro), cytoplasmic + 42 tRNA(Ser), cytoplasmic + 23 tRNA(Thr), cytoplasmic + 28 tRNA(Asp), cytoplasmic + KLMA 60482 peptide + 21 s_1583 + 44 s_1591  (cytoplasm)

15544. r_KLMA_60493_peptide_translation
   887 ATP + 1774 H2O + 887 GTP + 35 Val-tRNA(Val) + 38 Ile-tRNA(Ile) + 30 Leu-tRNA(Leu) + Trp-tRNA(Trp) + 7 Met-tRNA(Met) + 8 Cys-tRNA(Cys) + 12 His-tRNA(His) + 13 Tyr-tRNA(Tyr) + 40 Ala-tRNA(Ala) + 27 Asn-tRNA(Asn) + 12 Gln-tRNA(Gln) + 27 Gly-tRNA(Gly) + 31 Lys-tRNA(Lys) + 17 Phe-tRNA(Phe) + 14 Pro-tRNA(Pro) + 26 Ser-tRNA(Ser) + 23 Thr-tRNA(Thr) + 34 Asp-tRNA(Asp) + 20 s_0428 + 28 s_0748 -> 1774 H+ + 887 ADP + 1774 phosphate + 887 GDP + 35 tRNA(Val), cytoplasmic + 38 tRNA(Ile), cytoplasmic + 30 tRNA(Leu), cytoplasmic + tRNA(Trp), cytoplasmic + 7 tRNA(Met), cytoplasmic + 8 tRNA(Cys), cytoplasmic + 12 tRNA(His), cytoplasmic + 13 tRNA(Tyr), cytoplasmic + 40 tRNA(Ala), cytoplasmic + 27 tRNA(Asn), cytoplasmic + 12 tRNA(Gln), cytoplasmic + 27 tRNA(Gly), cytoplasmic + 31 tRNA(Lys), cytoplasmic + 17 tRNA(Phe), cytoplasmic + 14 tRNA(Pro), cytoplasmic + 26 tRNA(Ser), cytoplasmic + 23 tRNA(Thr), cytoplasmic + 34 tRNA(Asp), cytoplasmic + KLMA 60493 peptide + 20 s_1583 + 28 s_1591  (cytoplasm)

15545. r_KLMA_60506_peptide_translation
   701 ATP + 1402 H2O + 701 GTP + 26 Val-tRNA(Val) + 20 Ile-tRNA(Ile) + 40 Leu-tRNA(Leu) + 3 Trp-tRNA(Trp) + 5 Met-tRNA(Met) + 3 Cys-tRNA(Cys) + 7 His-tRNA(His) + 16 Tyr-tRNA(Tyr) + 20 Ala-tRNA(Ala) + 16 Asn-tRNA(Asn) + 19 Gln-tRNA(Gln) + 25 Gly-tRNA(Gly) + 26 Lys-tRNA(Lys) + 10 Phe-tRNA(Phe) + 16 Pro-tRNA(Pro) + 20 Ser-tRNA(Ser) + 21 Thr-tRNA(Thr) + 25 Asp-tRNA(Asp) + 14 s_0428 + 18 s_0748 -> 1402 H+ + 701 ADP + 1402 phosphate + 701 GDP + 26 tRNA(Val), cytoplasmic + 20 tRNA(Ile), cytoplasmic + 40 tRNA(Leu), cytoplasmic + 3 tRNA(Trp), cytoplasmic + 5 tRNA(Met), cytoplasmic + 3 tRNA(Cys), cytoplasmic + 7 tRNA(His), cytoplasmic + 16 tRNA(Tyr), cytoplasmic + 20 tRNA(Ala), cytoplasmic + 16 tRNA(Asn), cytoplasmic + 19 tRNA(Gln), cytoplasmic + 25 tRNA(Gly), cytoplasmic + 26 tRNA(Lys), cytoplasmic + 10 tRNA(Phe), cytoplasmic + 16 tRNA(Pro), cytoplasmic + 20 tRNA(Ser), cytoplasmic + 21 tRNA(Thr), cytoplasmic + 25 tRNA(Asp), cytoplasmic + KLMA 60506 peptide + 14 s_1583 + 18 s_1591  (cytoplasm)

15546. r_KLMA_60507_peptide_translation
   1629 ATP + 3258 H2O + 1629 GTP + 53 Val-tRNA(Val) + 48 Ile-tRNA(Ile) + 74 Leu-tRNA(Leu) + 9 Trp-tRNA(Trp) + 20 Met-tRNA(Met) + 6 Cys-tRNA(Cys) + 16 His-tRNA(His) + 27 Tyr-tRNA(Tyr) + 57 Ala-tRNA(Ala) + 54 Asn-tRNA(Asn) + 28 Gln-tRNA(Gln) + 60 Gly-tRNA(Gly) + 37 Lys-tRNA(Lys) + 47 Phe-tRNA(Phe) + 30 Pro-tRNA(Pro) + 100 Ser-tRNA(Ser) + 44 Thr-tRNA(Thr) + 29 Asp-tRNA(Asp) + 35 s_0428 + 40 s_0748 -> 3258 H+ + 1629 ADP + 3258 phosphate + 1629 GDP + 53 tRNA(Val), cytoplasmic + 48 tRNA(Ile), cytoplasmic + 74 tRNA(Leu), cytoplasmic + 9 tRNA(Trp), cytoplasmic + 20 tRNA(Met), cytoplasmic + 6 tRNA(Cys), cytoplasmic + 16 tRNA(His), cytoplasmic + 27 tRNA(Tyr), cytoplasmic + 57 tRNA(Ala), cytoplasmic + 54 tRNA(Asn), cytoplasmic + 28 tRNA(Gln), cytoplasmic + 60 tRNA(Gly), cytoplasmic + 37 tRNA(Lys), cytoplasmic + 47 tRNA(Phe), cytoplasmic + 30 tRNA(Pro), cytoplasmic + 100 tRNA(Ser), cytoplasmic + 44 tRNA(Thr), cytoplasmic + 29 tRNA(Asp), cytoplasmic + KLMA 60507 peptide + 35 s_1583 + 40 s_1591  (cytoplasm)